Metabolic pathways - Thiothrix lacustris (part 1 of 7)
KEGG pathway tlc01100
Organism: Thiothrix lacustris (Prokaryotes > Bacteria > other Gammaproteobacteria > Thiothrix)
Projected from a reference pathway through KEGG orthologs, so not all of it need apply to this organism.
Class: Pathway map

## Fatty acid biosynthesis, elongation (module M00083, complete in this genome)
1. Acetyl-[acyl-carrier protein] + Malonyl-[acyl-carrier protein] <=> Acetoacetyl-[acp]. Acetyl-[acyl-carrier protein] + Malonyl-[acyl-carrier protein] <=> Acetoacetyl-[acp] + CO2 + Acyl-carrier protein (R04355, EC 2.3.1.179). Catalysed by 3-oxoacyl-[acyl-carrier-protein] synthase II: fabF (RCF98_17510).
2. Acetoacetyl-[acp] <=> (3R)-3-Hydroxybutanoyl-[acyl-carrier protein]. (3R)-3-Hydroxybutanoyl-[acyl-carrier protein] + NADP+ <=> Acetoacetyl-[acp] + NADPH + H+ (R04533, EC 1.1.1.100). Catalysed by 3-oxoacyl-[acyl-carrier protein] reductase: RCF98_06270, fabG (RCF98_17520).
3. (3R)-3-Hydroxybutanoyl-[acyl-carrier protein] <=> But-2-enoyl-[acyl-carrier protein]. (3R)-3-Hydroxybutanoyl-[acyl-carrier protein] <=> But-2-enoyl-[acyl-carrier protein] + H2O (R04428, EC 4.2.1.59). Catalysed by 3-hydroxyacyl-[acyl-carrier protein] dehydratase / trans-2-decenoyl-[acyl-carrier protein] isomerase: fabA (RCF98_08640); 3-hydroxyacyl-[acyl-carrier-protein] dehydratase: fabZ (RCF98_14060).
4. But-2-enoyl-[acyl-carrier protein] <=> Butyryl-[acp]. Butyryl-[acp] + NAD+ <=> But-2-enoyl-[acyl-carrier protein] + NADH + H+ (R04429, EC 1.3.1.9). Catalysed by enoyl-[acyl-carrier protein] reductase I: RCF98_06075. Alternatively: Butyryl-[acp] + NADP+ <=> But-2-enoyl-[acyl-carrier protein] + NADPH + H+ (R04430, EC 1.3.1.10). Catalysed by enoyl-[acyl-carrier protein] reductase I: RCF98_06075.
5. Butyryl-[acp] + Malonyl-[acyl-carrier protein] <=> 3-Oxohexanoyl-[acp]. Butyryl-[acp] + Malonyl-[acyl-carrier protein] <=> 3-Oxohexanoyl-[acp] + CO2 + Acyl-carrier protein (R04952, EC 2.3.1.179). Catalysed by 3-oxoacyl-[acyl-carrier-protein] synthase II: fabF.
6. 3-Oxohexanoyl-[acp] <=> (3R)-3-Hydroxyhexanoyl-[acyl-carrier protein]. (3R)-3-Hydroxyhexanoyl-[acyl-carrier protein] + NADP+ <=> 3-Oxohexanoyl-[acp] + NADPH + H+ (R04953, EC 1.1.1.100). Catalysed by 3-oxoacyl-[acyl-carrier protein] reductase: RCF98_06270, fabG.
7. (3R)-3-Hydroxyhexanoyl-[acyl-carrier protein] <=> trans-Hex-2-enoyl-[acp]. (3R)-3-Hydroxyhexanoyl-[acyl-carrier protein] <=> trans-Hex-2-enoyl-[acp] + H2O (R04954, EC 4.2.1.59). Catalysed by 3-hydroxyacyl-[acyl-carrier protein] dehydratase / trans-2-decenoyl-[acyl-carrier protein] isomerase: fabA; 3-hydroxyacyl-[acyl-carrier-protein] dehydratase: fabZ.
8. trans-Hex-2-enoyl-[acp] <=> Hexanoyl-[acp]. Hexanoyl-[acp] + NAD+ <=> trans-Hex-2-enoyl-[acp] + NADH + H+ (R04955, EC 1.3.1.9). Catalysed by enoyl-[acyl-carrier protein] reductase I: RCF98_06075. Alternatively: Hexanoyl-[acp] + NADP+ <=> trans-Hex-2-enoyl-[acp] + NADPH + H+ (R04956, EC 1.3.1.10). Catalysed by enoyl-[acyl-carrier protein] reductase I: RCF98_06075.
9. Hexanoyl-[acp] + Malonyl-[acyl-carrier protein] <=> 3-Oxooctanoyl-[acp]. Hexanoyl-[acp] + Malonyl-[acyl-carrier protein] <=> 3-Oxooctanoyl-[acp] + CO2 + Acyl-carrier protein (R04957, EC 2.3.1.179). Catalysed by 3-oxoacyl-[acyl-carrier-protein] synthase II: fabF.
10. 3-Oxooctanoyl-[acp] <=> (3R)-3-Hydroxyoctanoyl-[acyl-carrier protein]. (3R)-3-Hydroxyoctanoyl-[acyl-carrier protein] + NADP+ <=> 3-Oxooctanoyl-[acp] + NADPH + H+ (R04536, EC 1.1.1.100). Catalysed by 3-oxoacyl-[acyl-carrier protein] reductase: RCF98_06270, fabG.
11. (3R)-3-Hydroxyoctanoyl-[acyl-carrier protein] <=> trans-Oct-2-enoyl-[acp]. (3R)-3-Hydroxyoctanoyl-[acyl-carrier protein] <=> trans-Oct-2-enoyl-[acp] + H2O (R04537, EC 4.2.1.59). Catalysed by 3-hydroxyacyl-[acyl-carrier protein] dehydratase / trans-2-decenoyl-[acyl-carrier protein] isomerase: fabA; 3-hydroxyacyl-[acyl-carrier-protein] dehydratase: fabZ.
12. trans-Oct-2-enoyl-[acp] <=> Octanoyl-[acp]. Octanoyl-[acp] + NAD+ <=> trans-Oct-2-enoyl-[acp] + NADH + H+ (R04958, EC 1.3.1.9). Catalysed by enoyl-[acyl-carrier protein] reductase I: RCF98_06075. Alternatively: Octanoyl-[acp] + NADP+ <=> trans-Oct-2-enoyl-[acp] + NADPH + H+ (R04959, EC 1.3.1.10). Catalysed by enoyl-[acyl-carrier protein] reductase I: RCF98_06075.
13. Octanoyl-[acp] + Malonyl-[acyl-carrier protein] <=> 3-Oxodecanoyl-[acp]. Octanoyl-[acp] + Malonyl-[acyl-carrier protein] <=> 3-Oxodecanoyl-[acp] + CO2 + Acyl-carrier protein (R04960, EC 2.3.1.179). Catalysed by 3-oxoacyl-[acyl-carrier-protein] synthase II: fabF.
14. 3-Oxodecanoyl-[acp] <=> (3R)-3-Hydroxydecanoyl-[acyl-carrier protein]. (3R)-3-Hydroxydecanoyl-[acyl-carrier protein] + NADP+ <=> 3-Oxodecanoyl-[acp] + NADPH (R04534, EC 1.1.1.100). Catalysed by 3-oxoacyl-[acyl-carrier protein] reductase: RCF98_06270, fabG.
15. (3R)-3-Hydroxydecanoyl-[acyl-carrier protein] <=> trans-Dec-2-enoyl-[acp]. (3R)-3-Hydroxydecanoyl-[acyl-carrier protein] <=> trans-Dec-2-enoyl-[acp] + H2O (R04535, EC 4.2.1.59). Catalysed by 3-hydroxyacyl-[acyl-carrier protein] dehydratase / trans-2-decenoyl-[acyl-carrier protein] isomerase: fabA; 3-hydroxyacyl-[acyl-carrier-protein] dehydratase: fabZ.
16. trans-Dec-2-enoyl-[acp] <=> Decanoyl-[acp]. Decanoyl-[acp] + NAD+ <=> trans-Dec-2-enoyl-[acp] + NADH + H+ (R04961, EC 1.3.1.9). Catalysed by enoyl-[acyl-carrier protein] reductase I: RCF98_06075. Alternatively: Decanoyl-[acp] + NADP+ <=> trans-Dec-2-enoyl-[acp] + NADPH + H+ (R04962, EC 1.3.1.10). Catalysed by enoyl-[acyl-carrier protein] reductase I: RCF98_06075.
17. Decanoyl-[acp] + Malonyl-[acyl-carrier protein] <=> 3-Oxododecanoyl-[acp]. Decanoyl-[acp] + Malonyl-[acyl-carrier protein] <=> 3-Oxododecanoyl-[acp] + CO2 + Acyl-carrier protein (R04963, EC 2.3.1.179). Catalysed by 3-oxoacyl-[acyl-carrier-protein] synthase II: fabF.
18. 3-Oxododecanoyl-[acp] <=> (3R)-3-Hydroxydodecanoyl-[acyl-carrier protein]. (3R)-3-Hydroxydodecanoyl-[acyl-carrier protein] + NADP+ <=> 3-Oxododecanoyl-[acp] + NADPH + H+ (R04964, EC 1.1.1.100). Catalysed by 3-oxoacyl-[acyl-carrier protein] reductase: RCF98_06270, fabG.
19. (3R)-3-Hydroxydodecanoyl-[acyl-carrier protein] <=> trans-Dodec-2-enoyl-[acp]. (3R)-3-Hydroxydodecanoyl-[acyl-carrier protein] <=> trans-Dodec-2-enoyl-[acp] + H2O (R04965, EC 4.2.1.59). Catalysed by 3-hydroxyacyl-[acyl-carrier protein] dehydratase / trans-2-decenoyl-[acyl-carrier protein] isomerase: fabA; 3-hydroxyacyl-[acyl-carrier-protein] dehydratase: fabZ.
20. trans-Dodec-2-enoyl-[acp] <=> Dodecanoyl-[acyl-carrier protein]. Dodecanoyl-[acyl-carrier protein] + NAD+ <=> trans-Dodec-2-enoyl-[acp] + NADH + H+ (R04724, EC 1.3.1.9). Catalysed by enoyl-[acyl-carrier protein] reductase I: RCF98_06075. Alternatively: Dodecanoyl-[acyl-carrier protein] + NADP+ <=> trans-Dodec-2-enoyl-[acp] + NADPH + H+ (R04725, EC 1.3.1.10). Catalysed by enoyl-[acyl-carrier protein] reductase I: RCF98_06075.
21. Dodecanoyl-[acyl-carrier protein] + Malonyl-[acyl-carrier protein] <=> 3-Oxotetradecanoyl-[acp]. Dodecanoyl-[acyl-carrier protein] + Malonyl-[acyl-carrier protein] <=> 3-Oxotetradecanoyl-[acp] + CO2 + Acyl-carrier protein (R04726, EC 2.3.1.179). Catalysed by 3-oxoacyl-[acyl-carrier-protein] synthase II: fabF.
22. 3-Oxotetradecanoyl-[acp] <=> (3R)-3-Hydroxytetradecanoyl-[acyl-carrier protein]. (3R)-3-Hydroxytetradecanoyl-[acyl-carrier protein] + NADP+ <=> 3-Oxotetradecanoyl-[acp] + NADPH + H+ (R04566, EC 1.1.1.100). Catalysed by 3-oxoacyl-[acyl-carrier protein] reductase: RCF98_06270, fabG.
23. (3R)-3-Hydroxytetradecanoyl-[acyl-carrier protein] <=> trans-Tetradec-2-enoyl-[acp]. (3R)-3-Hydroxytetradecanoyl-[acyl-carrier protein] <=> trans-Tetradec-2-enoyl-[acp] + H2O (R04568, EC 4.2.1.59). Catalysed by 3-hydroxyacyl-[acyl-carrier protein] dehydratase / trans-2-decenoyl-[acyl-carrier protein] isomerase: fabA; 3-hydroxyacyl-[acyl-carrier-protein] dehydratase: fabZ.
24. trans-Tetradec-2-enoyl-[acp] <=> Tetradecanoyl-[acp]. Tetradecanoyl-[acp] + NAD+ <=> trans-Tetradec-2-enoyl-[acp] + NADH + H+ (R04966, EC 1.3.1.9). Catalysed by enoyl-[acyl-carrier protein] reductase I: RCF98_06075. Alternatively: Tetradecanoyl-[acp] + NADP+ <=> trans-Tetradec-2-enoyl-[acp] + NADPH + H+ (R04967, EC 1.3.1.10). Catalysed by enoyl-[acyl-carrier protein] reductase I: RCF98_06075.
25. Tetradecanoyl-[acp] + Malonyl-[acyl-carrier protein] <=> 3-Oxohexadecanoyl-[acp]. Tetradecanoyl-[acp] + Malonyl-[acyl-carrier protein] <=> 3-Oxohexadecanoyl-[acp] + CO2 + Acyl-carrier protein (R04968, EC 2.3.1.179). Catalysed by 3-oxoacyl-[acyl-carrier-protein] synthase II: fabF.
26. 3-Oxohexadecanoyl-[acp] <=> (3R)-3-Hydroxypalmitoyl-[acyl-carrier protein]. (3R)-3-Hydroxypalmitoyl-[acyl-carrier protein] + NADP+ <=> 3-Oxohexadecanoyl-[acp] + NADPH + H+ (R04543, EC 1.1.1.100). Catalysed by 3-oxoacyl-[acyl-carrier protein] reductase: RCF98_06270, fabG.
27. (3R)-3-Hydroxypalmitoyl-[acyl-carrier protein] <=> trans-Hexadec-2-enoyl-[acp]. (3R)-3-Hydroxypalmitoyl-[acyl-carrier protein] <=> trans-Hexadec-2-enoyl-[acp] + H2O (R04544, EC 4.2.1.59). Catalysed by 3-hydroxyacyl-[acyl-carrier protein] dehydratase / trans-2-decenoyl-[acyl-carrier protein] isomerase: fabA; 3-hydroxyacyl-[acyl-carrier-protein] dehydratase: fabZ.
28. trans-Hexadec-2-enoyl-[acp] <=> Hexadecanoyl-[acp]. Hexadecanoyl-[acp] + NAD+ <=> trans-Hexadec-2-enoyl-[acp] + NADH + H+ (R04969, EC 1.3.1.9). Catalysed by enoyl-[acyl-carrier protein] reductase I: RCF98_06075. Alternatively: Hexadecanoyl-[acp] + NADP+ <=> trans-Hexadec-2-enoyl-[acp] + NADPH + H+ (R04970, EC 1.3.1.10). Catalysed by enoyl-[acyl-carrier protein] reductase I: RCF98_06075.

## beta-Oxidation (module M00087, complete in this genome)
1. Palmitoyl-CoA <=> trans-Hexadec-2-enoyl-CoA. Palmitoyl-CoA + FAD <=> trans-Hexadec-2-enoyl-CoA + FADH2 (R01279, EC 1.3.99.-). Catalysed by acyl-CoA dehydrogenase: RCF98_03480.
2. trans-Hexadec-2-enoyl-CoA <=> (S)-3-Hydroxyhexadecanoyl-CoA. (S)-3-Hydroxyhexadecanoyl-CoA <=> trans-Hexadec-2-enoyl-CoA + H2O (R04738, EC 4.2.1.17). Catalysed by 3-hydroxyacyl-CoA dehydrogenase / enoyl-CoA hydratase / 3-hydroxybutyryl-CoA epimerase / enoyl-CoA isomerase: fadB (RCF98_05380).
3. (S)-3-Hydroxyhexadecanoyl-CoA <=> 3-Oxopalmitoyl-CoA. (S)-3-Hydroxyhexadecanoyl-CoA + NAD+ <=> 3-Oxopalmitoyl-CoA + NADH + H+ (R04737, EC 1.1.1.35). Catalysed by 3-hydroxyacyl-CoA dehydrogenase / enoyl-CoA hydratase / 3-hydroxybutyryl-CoA epimerase / enoyl-CoA isomerase: fadB; 3-hydroxyacyl-CoA dehydrogenase: RCF98_06325.
4. 3-Oxopalmitoyl-CoA <=> Tetradecanoyl-CoA + Acetyl-CoA. Tetradecanoyl-CoA + Acetyl-CoA <=> CoA + 3-Oxopalmitoyl-CoA (R03991, EC 2.3.1.16). Catalysed by acetyl-CoA acyltransferase: RCF98_06320.
5. Tetradecanoyl-CoA <=> trans-Tetradec-2-enoyl-CoA. Tetradecanoyl-CoA + FAD <=> trans-Tetradec-2-enoyl-CoA + FADH2 (R03990, EC 1.3.99.-). Catalysed by acyl-CoA dehydrogenase: RCF98_03480.
6. trans-Tetradec-2-enoyl-CoA <=> (S)-3-Hydroxytetradecanoyl-CoA. (S)-3-Hydroxytetradecanoyl-CoA <=> trans-Tetradec-2-enoyl-CoA + H2O (R04740, EC 4.2.1.17). Catalysed by 3-hydroxyacyl-CoA dehydrogenase / enoyl-CoA hydratase / 3-hydroxybutyryl-CoA epimerase / enoyl-CoA isomerase: fadB.
7. (S)-3-Hydroxytetradecanoyl-CoA <=> 3-Oxotetradecanoyl-CoA. (S)-3-Hydroxytetradecanoyl-CoA + NAD+ <=> 3-Oxotetradecanoyl-CoA + NADH (R04739, EC 1.1.1.35). Catalysed by 3-hydroxyacyl-CoA dehydrogenase / enoyl-CoA hydratase / 3-hydroxybutyryl-CoA epimerase / enoyl-CoA isomerase: fadB; 3-hydroxyacyl-CoA dehydrogenase: RCF98_06325.
8. 3-Oxotetradecanoyl-CoA <=> Lauroyl-CoA + Acetyl-CoA. Lauroyl-CoA + Acetyl-CoA <=> CoA + 3-Oxotetradecanoyl-CoA (R03858, EC 2.3.1.16). Catalysed by acetyl-CoA acyltransferase: RCF98_06320.
9. Lauroyl-CoA <=> 2-trans-Dodecenoyl-CoA. Lauroyl-CoA + FAD <=> 2-trans-Dodecenoyl-CoA + FADH2 (R03857, EC 1.3.99.-). Catalysed by acyl-CoA dehydrogenase: RCF98_03480.
10. 2-trans-Dodecenoyl-CoA <=> (S)-3-Hydroxydodecanoyl-CoA. (S)-3-Hydroxydodecanoyl-CoA <=> 2-trans-Dodecenoyl-CoA + H2O (R04170, EC 4.2.1.17). Catalysed by 3-hydroxyacyl-CoA dehydrogenase / enoyl-CoA hydratase / 3-hydroxybutyryl-CoA epimerase / enoyl-CoA isomerase: fadB.
11. (S)-3-Hydroxydodecanoyl-CoA <=> 3-Oxododecanoyl-CoA. (S)-3-Hydroxydodecanoyl-CoA + NAD+ <=> 3-Oxododecanoyl-CoA + NADH + H+ (R04741, EC 1.1.1.35). Catalysed by 3-hydroxyacyl-CoA dehydrogenase / enoyl-CoA hydratase / 3-hydroxybutyryl-CoA epimerase / enoyl-CoA isomerase: fadB; 3-hydroxyacyl-CoA dehydrogenase: RCF98_06325.
12. 3-Oxododecanoyl-CoA <=> Decanoyl-CoA + Acetyl-CoA. Decanoyl-CoA + Acetyl-CoA <=> CoA + 3-Oxododecanoyl-CoA (R04742, EC 2.3.1.16). Catalysed by acetyl-CoA acyltransferase: RCF98_06320.
13. Decanoyl-CoA <=> trans-Dec-2-enoyl-CoA. Decanoyl-CoA + FAD <=> trans-Dec-2-enoyl-CoA + FADH2 (R04754, EC 1.3.99.-). Catalysed by acyl-CoA dehydrogenase: RCF98_03480.
14. trans-Dec-2-enoyl-CoA <=> (S)-Hydroxydecanoyl-CoA. (S)-Hydroxydecanoyl-CoA <=> trans-Dec-2-enoyl-CoA + H2O (R04744, EC 4.2.1.17). Catalysed by 3-hydroxyacyl-CoA dehydrogenase / enoyl-CoA hydratase / 3-hydroxybutyryl-CoA epimerase / enoyl-CoA isomerase: fadB.
15. (S)-Hydroxydecanoyl-CoA <=> 3-Oxodecanoyl-CoA. (S)-Hydroxydecanoyl-CoA + NAD+ <=> 3-Oxodecanoyl-CoA + NADH + H+ (R04743, EC 1.1.1.35). Catalysed by 3-hydroxyacyl-CoA dehydrogenase: RCF98_06325.
16. 3-Oxodecanoyl-CoA <=> Octanoyl-CoA + Acetyl-CoA. Octanoyl-CoA + Acetyl-CoA <=> CoA + 3-Oxodecanoyl-CoA (R03778, EC 2.3.1.16). Catalysed by acetyl-CoA acyltransferase: RCF98_06320.
17. Octanoyl-CoA <=> trans-Oct-2-enoyl-CoA. Octanoyl-CoA + FAD <=> trans-Oct-2-enoyl-CoA + FADH2 (R03777, EC 1.3.99.-). Catalysed by acyl-CoA dehydrogenase: RCF98_03480.
18. trans-Oct-2-enoyl-CoA <=> (S)-3-Hydroxyoctanoyl-CoA. (S)-3-Hydroxyoctanoyl-CoA <=> trans-Oct-2-enoyl-CoA + H2O (R04746, EC 4.2.1.17). Catalysed by 3-hydroxyacyl-CoA dehydrogenase / enoyl-CoA hydratase / 3-hydroxybutyryl-CoA epimerase / enoyl-CoA isomerase: fadB.
19. (S)-3-Hydroxyoctanoyl-CoA <=> 3-Oxooctanoyl-CoA. (S)-3-Hydroxyoctanoyl-CoA + NAD+ <=> 3-Oxooctanoyl-CoA + NADH + H+ (R04745, EC 1.1.1.35). Catalysed by 3-hydroxyacyl-CoA dehydrogenase / enoyl-CoA hydratase / 3-hydroxybutyryl-CoA epimerase / enoyl-CoA isomerase: fadB; 3-hydroxyacyl-CoA dehydrogenase: RCF98_06325.
20. 3-Oxooctanoyl-CoA <=> Hexanoyl-CoA + Acetyl-CoA. Hexanoyl-CoA + Acetyl-CoA <=> CoA + 3-Oxooctanoyl-CoA (R04747, EC 2.3.1.16). Catalysed by acetyl-CoA acyltransferase: RCF98_06320.
21. Hexanoyl-CoA <=> trans-Hex-2-enoyl-CoA. Hexanoyl-CoA + FAD <=> trans-Hex-2-enoyl-CoA + FADH2 (R04751, EC 1.3.99.-). Catalysed by acyl-CoA dehydrogenase: RCF98_03480.
22. trans-Hex-2-enoyl-CoA <=> (S)-Hydroxyhexanoyl-CoA. (S)-Hydroxyhexanoyl-CoA <=> trans-Hex-2-enoyl-CoA + H2O (R04749, EC 4.2.1.17). Catalysed by 3-hydroxyacyl-CoA dehydrogenase / enoyl-CoA hydratase / 3-hydroxybutyryl-CoA epimerase / enoyl-CoA isomerase: fadB.
23. (S)-Hydroxyhexanoyl-CoA <=> 3-Oxohexanoyl-CoA. (S)-Hydroxyhexanoyl-CoA + NAD+ <=> 3-Oxohexanoyl-CoA + NADH + H+ (R04748, EC 1.1.1.35). Catalysed by 3-hydroxyacyl-CoA dehydrogenase / enoyl-CoA hydratase / 3-hydroxybutyryl-CoA epimerase / enoyl-CoA isomerase: fadB; 3-hydroxyacyl-CoA dehydrogenase: RCF98_06325.
24. 3-Oxohexanoyl-CoA <=> Butanoyl-CoA + Acetyl-CoA. Acetyl-CoA + Butanoyl-CoA <=> CoA + 3-Oxohexanoyl-CoA (R01177, EC 2.3.1.16, 2.3.1.9). Catalysed by acetyl-CoA C-acetyltransferase: RCF98_04630, bktB (RCF98_05385); acetyl-CoA acyltransferase: RCF98_06320.
25. Butanoyl-CoA <=> Crotonoyl-CoA. Butanoyl-CoA + FAD <=> FADH2 + Crotonoyl-CoA (R01175, EC 1.3.99.-). Catalysed by acyl-CoA dehydrogenase: RCF98_03480.
26. Crotonoyl-CoA <=> (S)-3-Hydroxybutanoyl-CoA. (S)-3-Hydroxybutanoyl-CoA <=> Crotonoyl-CoA + H2O (R03026, EC 4.2.1.17). Catalysed by 3-hydroxyacyl-CoA dehydrogenase / enoyl-CoA hydratase / 3-hydroxybutyryl-CoA epimerase / enoyl-CoA isomerase: fadB.
27. (S)-3-Hydroxybutanoyl-CoA <=> Acetoacetyl-CoA. (S)-3-Hydroxybutanoyl-CoA + NAD+ <=> Acetoacetyl-CoA + NADH + H+ (R01975, EC 1.1.1.35). Catalysed by 3-hydroxyacyl-CoA dehydrogenase / enoyl-CoA hydratase / 3-hydroxybutyryl-CoA epimerase / enoyl-CoA isomerase: fadB; 3-hydroxyacyl-CoA dehydrogenase: RCF98_06325.
28. Acetoacetyl-CoA <=> Acetyl-CoA. 2 Acetyl-CoA <=> CoA + Acetoacetyl-CoA (R00238, EC 2.3.1.16, 2.3.1.9). Catalysed by acetyl-CoA C-acetyltransferase: RCF98_04630, bktB; acetyl-CoA acyltransferase: RCF98_06320.

## Reductive pentose phosphate cycle (Calvin cycle) (module M00165, complete in this genome)
1. CO2 + D-Ribulose 1,5-bisphosphate <=> 3-Phospho-D-glycerate. D-Ribulose 1,5-bisphosphate + CO2 + H2O <=> 2 3-Phospho-D-glycerate (R00024, EC 4.1.1.39). Catalysed by ribulose-bisphosphate carboxylase large chain: RCF98_16920, RCF98_16965; ribulose-bisphosphate carboxylase small chain: RCF98_16960.
2. 3-Phospho-D-glycerate <=> 3-Phospho-D-glyceroyl phosphate. ATP + 3-Phospho-D-glycerate <=> ADP + 3-Phospho-D-glyceroyl phosphate (R01512, EC 2.7.2.3). Catalysed by phosphoglycerate kinase: RCF98_07515.
3. 3-Phospho-D-glyceroyl phosphate <=> D-Glyceraldehyde 3-phosphate. D-Glyceraldehyde 3-phosphate + Orthophosphate + NAD+ <=> 3-Phospho-D-glyceroyl phosphate + NADH + H+ (R01061, EC 1.2.1.12). Catalysed by glyceraldehyde 3-phosphate dehydrogenase (phosphorylating): gap (RCF98_07520).
4. D-Glyceraldehyde 3-phosphate <=> Glycerone phosphate (R01015, EC 5.3.1.1). Catalysed by triosephosphate isomerase (TIM): tpiA (RCF98_13495).
5. D-Glyceraldehyde 3-phosphate + Glycerone phosphate <=> D-Fructose 1,6-bisphosphate. D-Fructose 1,6-bisphosphate <=> Glycerone phosphate + D-Glyceraldehyde 3-phosphate (R01068, EC 4.1.2.13). Catalysed by fructose-bisphosphate aldolase, class I: RCF98_14190; fructose-bisphosphate aldolase, class II: fba (RCF98_07505).
6. D-Fructose 1,6-bisphosphate <=> D-Fructose 6-phosphate. D-Fructose 1,6-bisphosphate + H2O <=> D-Fructose 6-phosphate + Orthophosphate (R00762, EC 3.1.3.11). Catalysed by fructose-1,6-bisphosphatase I: RCF98_09165.
7. D-Fructose 6-phosphate + D-Glyceraldehyde 3-phosphate <=> D-Erythrose 4-phosphate + D-Xylulose 5-phosphate (R01067, EC 2.2.1.1). Catalysed by transketolase: tkt (RCF98_07525).
8. D-Erythrose 4-phosphate + Glycerone phosphate <=> Sedoheptulose 1,7-bisphosphate. Sedoheptulose 1,7-bisphosphate <=> Glycerone phosphate + D-Erythrose 4-phosphate (R01829, EC 4.1.2.13). Catalysed by fructose-bisphosphate aldolase, class I: RCF98_14190; fructose-bisphosphate aldolase, class II: fba.
9. From the product of step 7: D-Erythrose 4-phosphate + D-Fructose 6-phosphate <=> Sedoheptulose 7-phosphate + D-Glyceraldehyde 3-phosphate. Sedoheptulose 7-phosphate + D-Glyceraldehyde 3-phosphate <=> D-Erythrose 4-phosphate + D-Fructose 6-phosphate (R08575, EC 2.2.1.2). Catalysed by transaldolase: tal (RCF98_11770).
10. From the product of step 8: Sedoheptulose 1,7-bisphosphate <=> Sedoheptulose 7-phosphate. Reaction R01845. No gene is listed for this step.
11. Sedoheptulose 7-phosphate + D-Glyceraldehyde 3-phosphate <=> D-Ribose 5-phosphate + D-Xylulose 5-phosphate (R01641, EC 2.2.1.1). Catalysed by transketolase: tkt.
12. D-Ribose 5-phosphate <=> D-Ribulose 5-phosphate (R01056, EC 5.3.1.6). Catalysed by ribose 5-phosphate isomerase A: rpiA (RCF98_05265).
13. From the product of step 11: D-Xylulose 5-phosphate <=> D-Ribulose 5-phosphate. D-Ribulose 5-phosphate <=> D-Xylulose 5-phosphate (R01529, EC 5.1.3.1). Catalysed by ribulose-phosphate 3-epimerase: rpe (RCF98_01610).
14. D-Ribulose 5-phosphate <=> D-Ribulose 1,5-bisphosphate. ATP + D-Ribulose 5-phosphate <=> ADP + D-Ribulose 1,5-bisphosphate (R01523, EC 2.7.1.19). Catalysed by phosphoribulokinase: RCF98_10740, RCF98_17320.

## Tetrahydrofolate biosynthesis, GTP => THF (module M00126, complete in this genome)
1. GTP <=> Formamidopyrimidine nucleoside triphosphate. GTP + H2O <=> Formamidopyrimidine nucleoside triphosphate (R00428, EC 3.5.4.16). Catalysed by GTP cyclohydrolase IA: folE (RCF98_10830); GTP cyclohydrolase IB: folE2 (RCF98_06385).
2. Formamidopyrimidine nucleoside triphosphate <=> 2,5-Diaminopyrimidine nucleoside triphosphate. Formamidopyrimidine nucleoside triphosphate + H2O <=> 2,5-Diaminopyrimidine nucleoside triphosphate + Formate (R05046, EC 3.5.4.16). Catalysed by GTP cyclohydrolase IA: folE; GTP cyclohydrolase IB: folE2.
3. 2,5-Diaminopyrimidine nucleoside triphosphate <=> 2,5-Diamino-6-(5'-triphosphoryl-3',4'-trihydroxy-2'-oxopentyl)-amino-4-oxopyrimidine (R05048, EC 3.5.4.16). Catalysed by GTP cyclohydrolase IA: folE; GTP cyclohydrolase IB: folE2.
4. 2,5-Diamino-6-(5'-triphosphoryl-3',4'-trihydroxy-2'-oxopentyl)-amino-4-oxopyrimidine <=> 7,8-Dihydroneopterin 3'-triphosphate. 7,8-Dihydroneopterin 3'-triphosphate + H2O <=> 2,5-Diamino-6-(5'-triphosphoryl-3',4'-trihydroxy-2'-oxopentyl)-amino-4-oxopyrimidine (R04639, EC 3.5.4.16). Catalysed by GTP cyclohydrolase IA: folE; GTP cyclohydrolase IB: folE2.
5. 7,8-Dihydroneopterin 3'-triphosphate <=> Dihydroneopterin phosphate. Reaction R04638. No gene is listed for this step.
6. Dihydroneopterin phosphate <=> 7,8-Dihydroneopterin. Reaction R04621. No gene is listed for this step.
- Alternative to steps 5-6: 7,8-Dihydroneopterin 3'-triphosphate <=> 7,8-Dihydroneopterin. 7,8-Dihydroneopterin 3'-triphosphate + 3 H2O <=> 7,8-Dihydroneopterin + 3 Orthophosphate (R04620, EC 3.1.3.1). Catalysed by alkaline phosphatase D: RCF98_14915.
7. 7,8-Dihydroneopterin <=> 6-(Hydroxymethyl)-7,8-dihydropterin. 7,8-Dihydroneopterin <=> Glycolaldehyde + 6-(Hydroxymethyl)-7,8-dihydropterin (R03504, EC 4.1.2.25). Catalysed by 7,8-dihydroneopterin aldolase/epimerase/oxygenase: folB (RCF98_03290).
8. 6-(Hydroxymethyl)-7,8-dihydropterin <=> 6-Hydroxymethyl-7,8-dihydropterin diphosphate. ATP + 6-(Hydroxymethyl)-7,8-dihydropterin <=> AMP + 6-Hydroxymethyl-7,8-dihydropterin diphosphate (R03503, EC 2.7.6.3). Catalysed by 2-amino-4-hydroxy-6-hydroxymethyldihydropteridine diphosphokinase: folK (RCF98_03295), folK (RCF98_15090).
9. From the product of step 7: 6-(Hydroxymethyl)-7,8-dihydropterin <=> Dihydropteroate. 6-(Hydroxymethyl)-7,8-dihydropterin + 4-Aminobenzoate <=> Dihydropteroate + H2O (R03066, EC 2.5.1.15). Catalysed by dihydropteroate synthase: folP (RCF98_13485).
10. From the product of step 8: 6-Hydroxymethyl-7,8-dihydropterin diphosphate <=> Dihydropteroate. 6-Hydroxymethyl-7,8-dihydropterin diphosphate + 4-Aminobenzoate <=> Diphosphate + Dihydropteroate (R03067, EC 2.5.1.15). Catalysed by dihydropteroate synthase: folP.
11. Dihydropteroate <=> Dihydrofolate. ATP + Dihydropteroate + L-Glutamate <=> ADP + Orthophosphate + Dihydrofolate (R02237, EC 6.3.2.12, 6.3.2.17). Catalysed by dihydrofolate synthase / folylpolyglutamate synthase: folC (RCF98_04880).
12. Dihydrofolate <=> Tetrahydrofolate. Tetrahydrofolate + NAD+ <=> Dihydrofolate + NADH + H+ (R00936, EC 1.5.1.3). Catalysed by dihydrofolate reductase: folA (RCF98_01950). Alternatively: Tetrahydrofolate + NADP+ <=> Dihydrofolate + NADPH + H+ (R00939, EC 1.5.1.3). Catalysed by dihydrofolate reductase: folA.

## De novo purine biosynthesis, PRPP + glutamine => IMP (module M00048, complete in this genome)
1. 5-Phospho-alpha-D-ribose 1-diphosphate + L-Glutamine <=> 5-Phosphoribosylamine. 5-Phosphoribosylamine + Diphosphate + L-Glutamate <=> L-Glutamine + 5-Phospho-alpha-D-ribose 1-diphosphate + H2O (R01072, EC 2.4.2.14). Catalysed by amidophosphoribosyltransferase: purF (RCF98_04865).
2. 5-Phosphoribosylamine <=> 5'-Phosphoribosylglycinamide. ATP + 5-Phosphoribosylamine + Glycine <=> ADP + Orthophosphate + 5'-Phosphoribosylglycinamide (R04144, EC 6.3.4.13). Catalysed by phosphoribosylamine---glycine ligase: purD (RCF98_06770).
3. 5'-Phosphoribosylglycinamide <=> 5'-Phosphoribosyl-N-formylglycinamide. 10-Formyltetrahydrofolate + 5'-Phosphoribosylglycinamide <=> Tetrahydrofolate + 5'-Phosphoribosyl-N-formylglycinamide (R04325, EC 2.1.2.2). Catalysed by phosphoribosylglycinamide formyltransferase 1: purN (RCF98_00610). Alternatively: Formate + ATP + 5'-Phosphoribosylglycinamide <=> ADP + Orthophosphate + 5'-Phosphoribosyl-N-formylglycinamide (R06974, EC 6.3.1.21). Catalysed by phosphoribosylglycinamide formyltransferase 2: purT (RCF98_10725).
4. 5'-Phosphoribosyl-N-formylglycinamide <=> 2-(Formamido)-N1-(5'-phosphoribosyl)acetamidine. ATP + 5'-Phosphoribosyl-N-formylglycinamide + L-Glutamine + H2O <=> ADP + Orthophosphate + 2-(Formamido)-N1-(5'-phosphoribosyl)acetamidine + L-Glutamate (R04463, EC 6.3.5.3). Catalysed by phosphoribosylformylglycinamidine synthase: purL (RCF98_12810).
5. 2-(Formamido)-N1-(5'-phosphoribosyl)acetamidine <=> Aminoimidazole ribotide. ATP + 2-(Formamido)-N1-(5'-phosphoribosyl)acetamidine <=> ADP + Orthophosphate + Aminoimidazole ribotide (R04208, EC 6.3.3.1). Catalysed by phosphoribosylformylglycinamidine cyclo-ligase: purM (RCF98_00605).
6. Aminoimidazole ribotide <=> 5-Carboxyamino-1-(5-phospho-D-ribosyl)imidazole. ATP + Aminoimidazole ribotide + HCO3- <=> ADP + Orthophosphate + 5-Carboxyamino-1-(5-phospho-D-ribosyl)imidazole (R07404, EC 6.3.4.18). Catalysed by 5-(carboxyamino)imidazole ribonucleotide synthase: RCF98_09150.
7. 5-Carboxyamino-1-(5-phospho-D-ribosyl)imidazole <=> 1-(5-Phospho-D-ribosyl)-5-amino-4-imidazolecarboxylate (R07405, EC 5.4.99.18). Catalysed by 5-(carboxyamino)imidazole ribonucleotide mutase: purE (RCF98_09145).
8. 1-(5-Phospho-D-ribosyl)-5-amino-4-imidazolecarboxylate <=> 1-(5'-Phosphoribosyl)-5-amino-4-(N-succinocarboxamide)-imidazole. ATP + 1-(5-Phospho-D-ribosyl)-5-amino-4-imidazolecarboxylate + L-Aspartate <=> ADP + Orthophosphate + 1-(5'-Phosphoribosyl)-5-amino-4-(N-succinocarboxamide)-imidazole (R04591, EC 6.3.2.6). Catalysed by phosphoribosylaminoimidazole-succinocarboxamide synthase: RCF98_09140.
9. 1-(5'-Phosphoribosyl)-5-amino-4-(N-succinocarboxamide)-imidazole <=> 1-(5'-Phosphoribosyl)-5-amino-4-imidazolecarboxamide. 1-(5'-Phosphoribosyl)-5-amino-4-(N-succinocarboxamide)-imidazole <=> Fumarate + 1-(5'-Phosphoribosyl)-5-amino-4-imidazolecarboxamide (R04559, EC 4.3.2.2). Catalysed by adenylosuccinate lyase: purB (RCF98_14460).
10. 1-(5'-Phosphoribosyl)-5-amino-4-imidazolecarboxamide <=> 1-(5'-Phosphoribosyl)-5-formamido-4-imidazolecarboxamide. 10-Formyltetrahydrofolate + 1-(5'-Phosphoribosyl)-5-amino-4-imidazolecarboxamide <=> Tetrahydrofolate + 1-(5'-Phosphoribosyl)-5-formamido-4-imidazolecarboxamide (R04560, EC 2.1.2.3). Catalysed by phosphoribosylaminoimidazolecarboxamide formyltransferase / IMP cyclohydrolase: purH (RCF98_16745).
11. 1-(5'-Phosphoribosyl)-5-formamido-4-imidazolecarboxamide <=> IMP. IMP + H2O <=> 1-(5'-Phosphoribosyl)-5-formamido-4-imidazolecarboxamide (R01127, EC 3.5.4.10). Catalysed by phosphoribosylaminoimidazolecarboxamide formyltransferase / IMP cyclohydrolase: purH.

## Pentose phosphate pathway (Pentose phosphate cycle) (module M00004, complete in this genome)
1. beta-D-Glucose 6-phosphate <=> D-Glucono-1,5-lactone 6-phosphate. beta-D-Glucose 6-phosphate + NADP+ <=> D-Glucono-1,5-lactone 6-phosphate + NADPH + H+ (R02736, EC 1.1.1.363, 1.1.1.49). Catalysed by glucose-6-phosphate 1-dehydrogenase: zwf (RCF98_01010). Alternatively: beta-D-Glucose 6-phosphate + NAD+ <=> D-Glucono-1,5-lactone 6-phosphate + NADH + H+ (R10907, EC 1.1.1.363). Catalysed by glucose-6-phosphate 1-dehydrogenase: zwf.
2. D-Glucono-1,5-lactone 6-phosphate <=> 6-Phospho-D-gluconate. D-Glucono-1,5-lactone 6-phosphate + H2O <=> 6-Phospho-D-gluconate (R02035, EC 3.1.1.31). Catalysed by 6-phosphogluconolactonase: pgl (RCF98_01005).
3. 6-Phospho-D-gluconate <=> D-Ribulose 5-phosphate. 6-Phospho-D-gluconate + NADP+ <=> D-Ribulose 5-phosphate + CO2 + NADPH + H+ (R01528, EC 1.1.1.44). Catalysed by 6-phosphogluconate dehydrogenase: gnd (RCF98_01015). Alternatively: 6-Phospho-D-gluconate + NAD+ <=> D-Ribulose 5-phosphate + CO2 + NADH + H+ (R10221, EC 1.1.1.343). Catalysed by 6-phosphogluconate dehydrogenase: gnd.
4. D-Ribulose 5-phosphate <=> D-Xylulose 5-phosphate. Reaction R01529 (rpe), as in step 13 of module M00165.
5. From the product of step 3: D-Ribulose 5-phosphate <=> D-Ribose 5-phosphate. Reaction R01056 (rpiA), as in step 12 of module M00165.
6. D-Ribose 5-phosphate + D-Xylulose 5-phosphate <=> Sedoheptulose 7-phosphate + D-Glyceraldehyde 3-phosphate. Reaction R01641 (tkt), as in step 11 of module M00165.
7. Sedoheptulose 7-phosphate + D-Glyceraldehyde 3-phosphate <=> D-Erythrose 4-phosphate + D-Fructose 6-phosphate. Reaction R08575 (tal), as in step 9 of module M00165.
8. D-Erythrose 4-phosphate + D-Xylulose 5-phosphate <=> D-Fructose 6-phosphate + D-Glyceraldehyde 3-phosphate. Reaction R01067 (tkt), as in step 7 of module M00165.
9. D-Fructose 6-phosphate <=> alpha-D-Glucose 6-phosphate. alpha-D-Glucose 6-phosphate <=> D-Fructose 6-phosphate (R13199, EC 5.3.1.9). Catalysed by glucose-6-phosphate isomerase: pgi (RCF98_08995).
10. alpha-D-Glucose 6-phosphate <=> beta-D-Glucose 6-phosphate (R02739, EC 5.1.3.15, 5.3.1.9). Catalysed by glucose-6-phosphate 1-epimerase: RCF98_15905; glucose-6-phosphate isomerase: pgi.

## Citrate cycle (TCA cycle, Krebs cycle) (module M00009, complete in this genome)
1. Acetyl-CoA + Oxaloacetate <=> Citrate. Citrate + CoA <=> Acetyl-CoA + H2O + Oxaloacetate (R00351, EC 2.3.3.1, 2.3.3.5). Catalysed by citrate synthase: RCF98_15465; 2-methylcitrate synthase: prpC (RCF98_01490).
